A KEGG organism pathway
Organism: Pengzhenrongella sicca (Prokaryotes > Bacteria > Actinomycetota > Pengzhenrongella)
Derived from the reference map by orthology, which does not show that the pathway is active here.

Reaction sequence 1
1) Pyruvate => (S)-2-Acetolactate. (S)-2-Acetolactate + CO2 <=> 2 Pyruvate (R00226, EC 2.2.1.6). Catalysed by acetolactate synthase I/II/III large subunit: J4E96_15235; acetolactate synthase I/III small subunit: ilvN (J4E96_15230).
2) (S)-2-Acetolactate <=> 3-Hydroxy-3-methyl-2-oxobutanoic acid (R05071, EC 1.1.1.86). Catalysed by ketol-acid reductoisomerase: ilvC (J4E96_15225).
3) 3-Hydroxy-3-methyl-2-oxobutanoic acid => (R)-2,3-Dihydroxy-3-methylbutanoate. (R)-2,3-Dihydroxy-3-methylbutanoate + NADP+ <=> 3-Hydroxy-3-methyl-2-oxobutanoic acid + NADPH + H+ (R04440, EC 1.1.1.86). Catalysed by ketol-acid reductoisomerase: ilvC.
- Alternative to steps 2-3: (S)-2-Acetolactate => (R)-2,3-Dihydroxy-3-methylbutanoate. (R)-2,3-Dihydroxy-3-methylbutanoate + NADP+ <=> (S)-2-Acetolactate + NADPH + H+ (R04439, EC 1.1.1.86). Catalysed by ketol-acid reductoisomerase: ilvC.
4) (R)-2,3-Dihydroxy-3-methylbutanoate => 3-Methyl-2-oxobutanoic acid. (R)-2,3-Dihydroxy-3-methylbutanoate <=> 3-Methyl-2-oxobutanoic acid + H2O (R04441, EC 4.2.1.9). Catalysed by dihydroxy-acid dehydratase: ilvD (J4E96_15255).
5) 3-Methyl-2-oxobutanoic acid <=> L-Valine. L-Valine + 2-Oxoglutarate <=> 3-Methyl-2-oxobutanoic acid + L-Glutamate (R01214, EC 2.6.1.42). Catalysed by branched-chain amino acid aminotransferase: J4E96_11650, J4E96_15210.
6) New starting compound: 2-Oxobutanoate => (S)-2-Aceto-2-hydroxybutanoate. Pyruvate + 2-Oxobutanoate <=> (S)-2-Aceto-2-hydroxybutanoate + CO2 (R08648, EC 2.2.1.6). Catalysed by acetolactate synthase I/II/III large subunit: J4E96_15235; acetolactate synthase I/III small subunit: ilvN.
7) (S)-2-Aceto-2-hydroxybutanoate <=> (R)-3-Hydroxy-3-methyl-2-oxopentanoate (R05069, EC 1.1.1.86). Catalysed by ketol-acid reductoisomerase: ilvC.
8) (R)-3-Hydroxy-3-methyl-2-oxopentanoate => (R)-2,3-Dihydroxy-3-methylpentanoate. (R)-2,3-Dihydroxy-3-methylpentanoate + NADP+ <=> (R)-3-Hydroxy-3-methyl-2-oxopentanoate + NADPH + H+ (R05068, EC 1.1.1.86). Catalysed by ketol-acid reductoisomerase: ilvC.
9) (R)-2,3-Dihydroxy-3-methylpentanoate => (S)-3-Methyl-2-oxopentanoic acid. (R)-2,3-Dihydroxy-3-methylpentanoate <=> (S)-3-Methyl-2-oxopentanoic acid + H2O (R05070, EC 4.2.1.9). Catalysed by dihydroxy-acid dehydratase: ilvD.
10) (S)-3-Methyl-2-oxopentanoic acid <=> L-Isoleucine. L-Isoleucine + 2-Oxoglutarate <=> (S)-3-Methyl-2-oxopentanoic acid + L-Glutamate (R02199, EC 2.6.1.42). Catalysed by branched-chain amino acid aminotransferase: J4E96_11650, J4E96_15210.

Reaction sequence 2
1) L-Aspartate => 4-Phospho-L-aspartate. ATP + L-Aspartate <=> ADP + 4-Phospho-L-aspartate (R00480, EC 2.7.2.4). Catalysed by aspartate kinase: J4E96_18420.
2) 4-Phospho-L-aspartate => L-Aspartate 4-semialdehyde. L-Aspartate 4-semialdehyde + Orthophosphate + NADP+ <=> 4-Phospho-L-aspartate + NADPH + H+ (R02291, EC 1.2.1.11). Catalysed by aspartate-semialdehyde dehydrogenase: J4E96_18415.
3) L-Aspartate 4-semialdehyde => (2S,4S)-4-Hydroxy-2,3,4,5-tetrahydrodipicolinate. L-Aspartate 4-semialdehyde + Pyruvate <=> (2S,4S)-4-Hydroxy-2,3,4,5-tetrahydrodipicolinate + H2O (R10147, EC 4.3.3.7). Catalysed by 4-hydroxy-tetrahydrodipicolinate synthase: dapA (J4E96_06430).
4) (2S,4S)-4-Hydroxy-2,3,4,5-tetrahydrodipicolinate => 2,3,4,5-Tetrahydrodipicolinate. 2,3,4,5-Tetrahydrodipicolinate + NAD+ + H2O <=> (2S,4S)-4-Hydroxy-2,3,4,5-tetrahydrodipicolinate + NADH + H+ (R04198, EC 1.17.1.8). Catalysed by 4-hydroxy-tetrahydrodipicolinate reductase: J4E96_06385. Alternatively: 2,3,4,5-Tetrahydrodipicolinate + NADP+ + H2O <=> (2S,4S)-4-Hydroxy-2,3,4,5-tetrahydrodipicolinate + NADPH + H+ (R04199, EC 1.17.1.8). Catalysed by 4-hydroxy-tetrahydrodipicolinate reductase: J4E96_06385.
5) 2,3,4,5-Tetrahydrodipicolinate => N-Succinyl-2-L-amino-6-oxoheptanedioate. Succinyl-CoA + 2,3,4,5-Tetrahydrodipicolinate + H2O <=> CoA + N-Succinyl-2-L-amino-6-oxoheptanedioate (R04365, EC 2.3.1.117). Catalysed by 2,3,4,5-tetrahydropyridine-2,6-dicarboxylate N-succinyltransferase: dapD (J4E96_15985).
6) N-Succinyl-2-L-amino-6-oxoheptanedioate => N-Succinyl-LL-2,6-diaminoheptanedioate. N-Succinyl-LL-2,6-diaminoheptanedioate + 2-Oxoglutarate <=> N-Succinyl-2-L-amino-6-oxoheptanedioate + L-Glutamate (R04475, EC 2.6.1.17). Catalysed by acetylornithine/N-succinyldiaminopimelate aminotransferase: J4E96_07030; N-succinyldiaminopimelate aminotransferase: J4E96_15720.
7) N-Succinyl-LL-2,6-diaminoheptanedioate => LL-2,6-Diaminoheptanedioate. N-Succinyl-LL-2,6-diaminoheptanedioate + H2O <=> Succinate + LL-2,6-Diaminoheptanedioate (R02734, EC 3.5.1.18). Catalysed by succinyl-diaminopimelate desuccinylase: J4E96_15980.
8) LL-2,6-Diaminoheptanedioate <=> meso-2,6-Diaminoheptanedioate (R02735, EC 5.1.1.7). Catalysed by diaminopimelate epimerase: J4E96_06555.
9) meso-2,6-Diaminoheptanedioate => L-Lysine. meso-2,6-Diaminoheptanedioate <=> L-Lysine + CO2 (R00451, EC 4.1.1.20). Catalysed by diaminopimelate decarboxylase: lysA (J4E96_15675).

Reaction sequence 3 (genes listed for only part of it)
1) L-Aspartate => 4-Phospho-L-aspartate. Reaction R00480 (J4E96_18420), as in step 1 of reaction sequence 2.
2) 4-Phospho-L-aspartate => L-Aspartate 4-semialdehyde. Reaction R02291 (J4E96_18415), as in step 2 of reaction sequence 2.
3) L-Aspartate 4-semialdehyde => L-Homoserine. L-Homoserine + NAD+ <=> L-Aspartate 4-semialdehyde + NADH + H+ (R01773, EC 1.1.1.3). Catalysed by homoserine dehydrogenase: J4E96_15670. Alternatively: L-Homoserine + NADP+ <=> L-Aspartate 4-semialdehyde + NADPH + H+ (R01775, EC 1.1.1.3). Catalysed by homoserine dehydrogenase: J4E96_15670.
4) L-Homoserine => O-Succinyl-L-homoserine. Succinyl-CoA + L-Homoserine <=> CoA + O-Succinyl-L-homoserine (R01777, EC 2.3.1.46). Catalysed by homoserine O-acetyltransferase/O-succinyltransferase: J4E96_01660.
5) O-Succinyl-L-homoserine => L-Cystathionine. O-Succinyl-L-homoserine + L-Cysteine <=> L-Cystathionine + Succinate (R03260, EC 2.5.1.48). Catalysed by cystathionine gamma-synthase: J4E96_15065, J4E96_16235.
6) From the product of step 3: L-Homoserine => O-Phospho-L-homoserine. ATP + L-Homoserine <=> ADP + O-Phospho-L-homoserine (R01771, EC 2.7.1.39). Catalysed by homoserine kinase: J4E96_15660.
7) O-Phospho-L-homoserine => L-Cystathionine. Reaction R13363. No gene is listed for this step.
8) L-Cystathionine => L-Homocysteine. L-Cystathionine + H2O <=> L-Homocysteine + Ammonia + Pyruvate (R01286, EC 4.4.1.13). Catalysed by cysteine-S-conjugate beta-lyase: J4E96_19410.
9) L-Homocysteine => L-Methionine. 5-Methyltetrahydropteroyltri-L-glutamate + L-Homocysteine <=> Tetrahydropteroyltri-L-glutamate + L-Methionine (R04405, EC 2.1.1.14). Catalysed by 5-methyltetrahydropteroyltriglutamate--homocysteine methyltransferase: metE (J4E96_00240).

Reaction sequence 4
1) 5-Phospho-alpha-D-ribose 1-diphosphate => 1-(5-Phospho-D-ribosyl)-ATP. 1-(5-Phospho-D-ribosyl)-ATP + Diphosphate <=> ATP + 5-Phospho-alpha-D-ribose 1-diphosphate (R01071, EC 2.4.2.17). Catalysed by ATP phosphoribosyltransferase: J4E96_10365.
2) 1-(5-Phospho-D-ribosyl)-ATP => Phosphoribosyl-AMP. 1-(5-Phospho-D-ribosyl)-ATP + H2O <=> Phosphoribosyl-AMP + Diphosphate (R04035, EC 3.6.1.31). Catalysed by phosphoribosyl-ATP pyrophosphohydrolase: J4E96_10360.
3) Phosphoribosyl-AMP => 5-(5-Phospho-D-ribosylaminoformimino)-1-(5-phosphoribosyl)-imidazole-4-carboxamide. Phosphoribosyl-AMP + H2O <=> 5-(5-Phospho-D-ribosylaminoformimino)-1-(5-phosphoribosyl)-imidazole-4-carboxamide (R04037, EC 3.5.4.19). Catalysed by phosphoribosyl-AMP cyclohydrolase: hisI (J4E96_07560).
4) 5-(5-Phospho-D-ribosylaminoformimino)-1-(5-phosphoribosyl)-imidazole-4-carboxamide <=> N-(5'-Phospho-D-1'-ribulosylformimino)-5-amino-1-(5''-phospho-D-ribosyl)-4-imidazolecarboxamide (R04640, EC 5.3.1.16). Catalysed by phosphoribosyl isomerase A: priA (J4E96_06890).
5) N-(5'-Phospho-D-1'-ribulosylformimino)-5-amino-1-(5''-phospho-D-ribosyl)-4-imidazolecarboxamide => D-erythro-1-(Imidazol-4-yl)glycerol 3-phosphate. N-(5'-Phospho-D-1'-ribulosylformimino)-5-amino-1-(5''-phospho-D-ribosyl)-4-imidazolecarboxamide + L-Glutamine <=> D-erythro-1-(Imidazol-4-yl)glycerol 3-phosphate + 1-(5'-Phosphoribosyl)-5-amino-4-imidazolecarboxamide + L-Glutamate (R04558, EC 4.3.2.10). Catalysed by imidazole glycerol-phosphate synthase subunit HisF: hisF (J4E96_07540); imidazole glycerol-phosphate synthase subunit HisH: hisH (J4E96_06885).
6) D-erythro-1-(Imidazol-4-yl)glycerol 3-phosphate => 3-(Imidazol-4-yl)-2-oxopropyl phosphate. D-erythro-1-(Imidazol-4-yl)glycerol 3-phosphate <=> 3-(Imidazol-4-yl)-2-oxopropyl phosphate + H2O (R03457, EC 4.2.1.19). Catalysed by imidazoleglycerol-phosphate dehydratase: hisB (J4E96_06875).
7) 3-(Imidazol-4-yl)-2-oxopropyl phosphate => L-Histidinol phosphate. L-Histidinol phosphate + 2-Oxoglutarate <=> 3-(Imidazol-4-yl)-2-oxopropyl phosphate + L-Glutamate (R03243, EC 2.6.1.9). Catalysed by histidinol-phosphate aminotransferase: J4E96_06870, hisC (J4E96_19665).
8) L-Histidinol phosphate => L-Histidinol. L-Histidinol phosphate + H2O <=> L-Histidinol + Orthophosphate (R03013, EC 3.1.3.15). Catalysed by histidinol-phosphatase: hisN (J4E96_04630).
9) L-Histidinol => L-Histidinal. L-Histidinol + NAD+ <=> L-Histidinal + NADH + H+ (R03012, EC 1.1.1.23). Catalysed by histidinol dehydrogenase: hisD (J4E96_06835).
10) L-Histidinal => L-Histidine. L-Histidinal + H2O + NAD+ <=> L-Histidine + NADH + H+ (R01163, EC 1.1.1.23). Catalysed by histidinol dehydrogenase: hisD.

Reaction sequence 5
1) Glycerone phosphate <=> D-Glyceraldehyde 3-phosphate. D-Glyceraldehyde 3-phosphate <=> Glycerone phosphate (R01015, EC 5.3.1.1). Catalysed by triosephosphate isomerase (TIM): J4E96_09545.
2) D-Glyceraldehyde 3-phosphate <=> 3-Phospho-D-glyceroyl phosphate. D-Glyceraldehyde 3-phosphate + Orthophosphate + NAD+ <=> 3-Phospho-D-glyceroyl phosphate + NADH + H+ (R01061, EC 1.2.1.12). Catalysed by glyceraldehyde 3-phosphate dehydrogenase (phosphorylating): gap (J4E96_09535).
3) 3-Phospho-D-glyceroyl phosphate <=> 3-Phospho-D-glycerate. ATP + 3-Phospho-D-glycerate <=> ADP + 3-Phospho-D-glyceroyl phosphate (R01512, EC 2.7.2.3). Catalysed by phosphoglycerate kinase: J4E96_09540.
4) 3-Phospho-D-glycerate <=> 2-Phospho-D-glycerate. 2-Phospho-D-glycerate <=> 3-Phospho-D-glycerate (R01518, EC 5.4.2.11). Catalysed by 2,3-bisphosphoglycerate-dependent phosphoglycerate mutase: J4E96_01835.
5) 2-Phospho-D-glycerate <=> Phosphoenolpyruvate. 2-Phospho-D-glycerate <=> Phosphoenolpyruvate + H2O (R00658, EC 4.2.1.11). Catalysed by enolase 1/2/3: eno (J4E96_16370).
6) Phosphoenolpyruvate => Pyruvate. ATP + Pyruvate <=> ADP + Phosphoenolpyruvate (R00200, EC 2.7.1.40). Catalysed by pyruvate kinase: pyk (J4E96_07620).

Reaction sequence 6
1) L-Glutamate => N-Acetyl-L-glutamate. Acetyl-CoA + L-Glutamate <=> CoA + N-Acetyl-L-glutamate (R00259, EC 2.3.1.1). Catalysed by amino-acid N-acetyltransferase: J4E96_18115; glutamate N-acetyltransferase / amino-acid N-acetyltransferase: argJ (J4E96_07020).
2) N-Acetyl-L-glutamate => N-Acetyl-L-glutamate 5-phosphate. ATP + N-Acetyl-L-glutamate <=> ADP + N-Acetyl-L-glutamate 5-phosphate (R02649, EC 2.7.2.8). Catalysed by acetylglutamate kinase: argB (J4E96_07025).
3) N-Acetyl-L-glutamate 5-phosphate => N-Acetyl-L-glutamate 5-semialdehyde. N-Acetyl-L-glutamate 5-semialdehyde + Orthophosphate + NADP+ <=> N-Acetyl-L-glutamate 5-phosphate + NADPH + H+ (R03443, EC 1.2.1.38). Catalysed by N-acetyl-gamma-glutamyl-phosphate reductase: J4E96_07015.
4) N-Acetyl-L-glutamate 5-semialdehyde => N-Acetylornithine. N-Acetylornithine + 2-Oxoglutarate <=> N-Acetyl-L-glutamate 5-semialdehyde + L-Glutamate (R02283, EC 2.6.1.11). Catalysed by acetylornithine/N-succinyldiaminopimelate aminotransferase: J4E96_07030.
5) N-Acetylornithine => L-Ornithine. N-Acetylornithine + L-Glutamate <=> L-Ornithine + N-Acetyl-L-glutamate (R02282, EC 2.3.1.35). Catalysed by glutamate N-acetyltransferase / amino-acid N-acetyltransferase: argJ.

Reaction sequence 7
1) D-Fructose 6-phosphate + D-Glyceraldehyde 3-phosphate <=> D-Erythrose 4-phosphate + D-Xylulose 5-phosphate (R01067, EC 2.2.1.1). Catalysed by transketolase: J4E96_09580.
2) D-Erythrose 4-phosphate + D-Fructose 6-phosphate <=> Sedoheptulose 7-phosphate + D-Glyceraldehyde 3-phosphate. Sedoheptulose 7-phosphate + D-Glyceraldehyde 3-phosphate <=> D-Erythrose 4-phosphate + D-Fructose 6-phosphate (R08575, EC 2.2.1.2). Catalysed by transaldolase: J4E96_03425, tal (J4E96_09575).
3) Sedoheptulose 7-phosphate + D-Glyceraldehyde 3-phosphate <=> D-Ribose 5-phosphate + D-Xylulose 5-phosphate (R01641, EC 2.2.1.1). Catalysed by transketolase: J4E96_09580.
4) D-Xylulose 5-phosphate <=> D-Ribulose 5-phosphate. D-Ribulose 5-phosphate <=> D-Xylulose 5-phosphate (R01529, EC 5.1.3.1). Catalysed by ribulose-phosphate 3-epimerase: rpe (J4E96_10330).
5) D-Ribulose 5-phosphate <=> D-Ribose 5-phosphate. D-Ribose 5-phosphate <=> D-Ribulose 5-phosphate (R01056, EC 5.3.1.6). Catalysed by ribose 5-phosphate isomerase B: J4E96_05565.

Reaction sequence 8
1) D-Ribulose 5-phosphate + Formaldehyde <=> D-arabino-Hex-3-ulose 6-phosphate (R05338, EC 4.1.2.43). Catalysed by 3-hexulose-6-phosphate synthase: J4E96_11815.
2) D-arabino-Hex-3-ulose 6-phosphate <=> D-Fructose 6-phosphate (R05339, EC 5.3.1.27). Catalysed by 6-phospho-3-hexuloisomerase: hxlB (J4E96_11820).
3) D-Fructose 6-phosphate <=> D-Fructose 1,6-bisphosphate. ATP + D-Fructose 6-phosphate <=> ADP + D-Fructose 1,6-bisphosphate (R00756, EC 2.7.1.11). Catalysed by ATP-dependent phosphofructokinase / diphosphate-dependent phosphofructokinase: J4E96_09450, J4E96_13870.
4) D-Fructose 1,6-bisphosphate <=> D-Glyceraldehyde 3-phosphate. D-Fructose 1,6-bisphosphate <=> Glycerone phosphate + D-Glyceraldehyde 3-phosphate (R01068, EC 4.1.2.13). Catalysed by fructose-bisphosphate aldolase, class II: fbaA (J4E96_00740), J4E96_08370, J4E96_08895, J4E96_14640; fructose-bisphosphate aldolase / 2-amino-3,7-dideoxy-D-threo-hept-6-ulosonate synthase: J4E96_11100.

Reaction sequence 9
1) 3-Phospho-D-glycerate <=> 3-Phosphonooxypyruvate. 3-Phospho-D-glycerate + NAD+ <=> 3-Phosphonooxypyruvate + NADH + H+ (R01513, EC 1.1.1.95). Catalysed by D-3-phosphoglycerate dehydrogenase / 2-oxoglutarate reductase: serA (J4E96_06665), J4E96_18205.
2) 3-Phosphonooxypyruvate <=> O-Phospho-L-serine. O-Phospho-L-serine + 2-Oxoglutarate <=> 3-Phosphonooxypyruvate + L-Glutamate (R04173, EC 2.6.1.52). Catalysed by phosphoserine aminotransferase: J4E96_16925.
3) O-Phospho-L-serine => L-Serine. O-Phospho-L-serine + H2O <=> L-Serine + Orthophosphate (R00582, EC 3.1.3.3). Catalysed by phosphoserine phosphatase: serB (J4E96_07280).

Reaction sequence 10
1) Oxaloacetate + Acetyl-CoA => Citrate. Citrate + CoA <=> Acetyl-CoA + H2O + Oxaloacetate (R00351, EC 2.3.3.1, 2.3.3.5). Catalysed by citrate synthase: J4E96_15990, J4E96_16305.
2) Citrate => Isocitrate. Citrate <=> cis-Aconitate + H2O (R01325, EC 4.2.1.3). Catalysed by aconitate hydratase: J4E96_13185. Then: Isocitrate <=> cis-Aconitate + H2O (R01900, EC 4.2.1.3). Catalysed by aconitate hydratase: J4E96_13185. Alternatively: Citrate <=> Isocitrate (R01324, EC 4.2.1.3). Catalysed by aconitate hydratase: J4E96_13185.
3) Isocitrate => 2-Oxoglutarate. Isocitrate + NADP+ <=> Oxalosuccinate + NADPH + H+ (R01899, EC 1.1.1.42). Catalysed by isocitrate dehydrogenase: J4E96_02840. Then: Oxalosuccinate <=> 2-Oxoglutarate + CO2 (R00268, EC 1.1.1.42). Catalysed by isocitrate dehydrogenase: J4E96_02840. Alternatively: Isocitrate + NADP+ <=> 2-Oxoglutarate + CO2 + NADPH + H+ (R00267, EC 1.1.1.42). Catalysed by isocitrate dehydrogenase: J4E96_02840.

Reaction sequence 11
1) L-Glutamate => L-Glutamyl 5-phosphate. ATP + L-Glutamate <=> ADP + L-Glutamyl 5-phosphate (R00239, EC 2.7.2.11). Catalysed by glutamate 5-kinase: J4E96_14930.
2) L-Glutamyl 5-phosphate => L-Glutamate 5-semialdehyde. L-Glutamate 5-semialdehyde + Orthophosphate + NADP+ <=> L-Glutamyl 5-phosphate + NADPH + H+ (R03313, EC 1.2.1.41). Catalysed by glutamate-5-semialdehyde dehydrogenase: J4E96_14920.
3) L-Glutamate 5-semialdehyde => (S)-1-Pyrroline-5-carboxylate. L-Glutamate 5-semialdehyde <=> (S)-1-Pyrroline-5-carboxylate + H2O (R03314). Non-enzymatic.
4) (S)-1-Pyrroline-5-carboxylate => L-Proline. L-Proline + NADP+ <=> (S)-1-Pyrroline-5-carboxylate + NADPH + H+ (R01251, EC 1.5.1.2). Catalysed by pyrroline-5-carboxylate reductase: J4E96_18080.

Reaction sequence 12
1) Carbamoyl phosphate + L-Ornithine => L-Citrulline. Carbamoyl phosphate + L-Ornithine <=> Orthophosphate + L-Citrulline (R01398, EC 2.1.3.3). Catalysed by ornithine carbamoyltransferase: argF (J4E96_07035).
2) L-Citrulline + L-Aspartate => N-(L-Arginino)succinate. ATP + L-Citrulline + L-Aspartate <=> AMP + Diphosphate + N-(L-Arginino)succinate (R01954, EC 6.3.4.5). Catalysed by argininosuccinate synthase: J4E96_07045.
3) N-(L-Arginino)succinate => L-Arginine + Fumarate. N-(L-Arginino)succinate <=> Fumarate + L-Arginine (R01086, EC 4.3.2.1). Catalysed by argininosuccinate lyase: argH (J4E96_07050).

Reaction sequence 13
1) L-Serine => O-Acetyl-L-serine. L-Serine + Acetyl-CoA <=> O-Acetyl-L-serine + CoA (R00586, EC 2.3.1.30). Catalysed by serine O-acetyltransferase: J4E96_00825, cysE (J4E96_05590), J4E96_17300, J4E96_18690.
2) O-Acetyl-L-serine + Hydrogen sulfide => L-Cysteine. O-Acetyl-L-serine + Hydrogen sulfide <=> L-Cysteine + Acetate (R00897, EC 2.5.1.47). Catalysed by cysteine synthase: cysK (J4E96_05595).

Reaction sequence 14 (genes listed for only part of it)
1) Phosphoenolpyruvate + D-Erythrose 4-phosphate => 2-Dehydro-3-deoxy-D-arabino-heptonate 7-phosphate. Phosphoenolpyruvate + D-Erythrose 4-phosphate + H2O <=> 2-Dehydro-3-deoxy-D-arabino-heptonate 7-phosphate + Orthophosphate (R01826, EC 2.5.1.54). Catalysed by 3-deoxy-7-phosphoheptulonate synthase: J4E96_13340.
2) 2-Dehydro-3-deoxy-D-arabino-heptonate 7-phosphate => 3-Dehydroquinate. 2-Dehydro-3-deoxy-D-arabino-heptonate 7-phosphate <=> 3-Dehydroquinate + Orthophosphate (R03083, EC 4.2.3.4). Catalysed by 3-dehydroquinate synthase: J4E96_10210.
3) 3-Dehydroquinate => 3-Dehydroshikimate. 3-Dehydroquinate <=> 3-Dehydroshikimate + H2O (R03084, EC 4.2.1.10). Catalysed by 3-dehydroquinate dehydratase II: J4E96_10215.
4) 3-Dehydroshikimate => Shikimate. Reaction R02413. No gene is listed for this step.
5) Shikimate => Shikimate 3-phosphate. ATP + Shikimate <=> ADP + Shikimate 3-phosphate (R02412, EC 2.7.1.71). Catalysed by shikimate kinase: J4E96_10205.
6) Shikimate 3-phosphate => 5-O-(1-Carboxyvinyl)-3-phosphoshikimate. Phosphoenolpyruvate + Shikimate 3-phosphate <=> Orthophosphate + 5-O-(1-Carboxyvinyl)-3-phosphoshikimate (R03460, EC 2.5.1.19). Catalysed by 3-phosphoshikimate 1-carboxyvinyltransferase: aroA (J4E96_04640).
7) 5-O-(1-Carboxyvinyl)-3-phosphoshikimate => Chorismate. 5-O-(1-Carboxyvinyl)-3-phosphoshikimate <=> Chorismate + Orthophosphate (R01714, EC 4.2.3.5). Catalysed by chorismate synthase: aroC (J4E96_11385).

Reaction sequence 15
1) Chorismate => Anthranilate. Chorismate + Ammonia <=> Anthranilate + Pyruvate + H2O (R00985, EC 4.1.3.27). Catalysed by anthranilate synthase component I: J4E96_07565. Alternatively: Chorismate + L-Glutamine <=> Anthranilate + Pyruvate + L-Glutamate (R00986, EC 4.1.3.27). Catalysed by anthranilate synthase component I: J4E96_07565.
2) Anthranilate => N-(5-Phospho-D-ribosyl)anthranilate. N-(5-Phospho-D-ribosyl)anthranilate + Diphosphate <=> Anthranilate + 5-Phospho-alpha-D-ribose 1-diphosphate (R01073, EC 2.4.2.18). Catalysed by anthranilate phosphoribosyltransferase: trpD (J4E96_13425).
3) N-(5-Phospho-D-ribosyl)anthranilate <=> 1-(2-Carboxyphenylamino)-1-deoxy-D-ribulose 5-phosphate (R03509, EC 5.3.1.24). Catalysed by phosphoribosyl isomerase A: priA.
4) 1-(2-Carboxyphenylamino)-1-deoxy-D-ribulose 5-phosphate => Indoleglycerol phosphate. 1-(2-Carboxyphenylamino)-1-deoxy-D-ribulose 5-phosphate <=> Indoleglycerol phosphate + CO2 + H2O (R03508, EC 4.1.1.48). Catalysed by indole-3-glycerol phosphate synthase: trpC (J4E96_07590).
5) Indoleglycerol phosphate => L-Tryptophan. L-Serine + Indoleglycerol phosphate <=> L-Tryptophan + D-Glyceraldehyde 3-phosphate + H2O (R02722, EC 4.2.1.20). Catalysed by tryptophan synthase alpha chain: J4E96_07600; tryptophan synthase beta chain: trpB (J4E96_07595).

Reaction sequence 16
1) Chorismate <=> Prephenate (R01715, EC 5.4.99.5). Catalysed by chorismate mutase: J4E96_05725.
2) Prephenate => Phenylpyruvate. Prephenate <=> Phenylpyruvate + H2O + CO2 (R01373, EC 4.2.1.51). Catalysed by prephenate dehydratase: pheA (J4E96_00500).
3) Phenylpyruvate => L-Phenylalanine. L-Phenylalanine + 2-Oxoglutarate <=> Phenylpyruvate + L-Glutamate (R00694, EC 2.6.1.1, 2.6.1.9). Catalysed by aspartate aminotransferase: J4E96_17645; histidinol-phosphate aminotransferase: J4E96_06870, hisC.

Reaction sequence 17
1) Chorismate => Prephenate. Reaction R01715 (J4E96_05725), as in step 1 of reaction sequence 16.
2) Prephenate => 3-(4-Hydroxyphenyl)pyruvate. Prephenate + NAD+ <=> 3-(4-Hydroxyphenyl)pyruvate + CO2 + NADH + H+ (R01728, EC 1.3.1.12). Catalysed by prephenate dehydrogenase: J4E96_09615.
3) 3-(4-Hydroxyphenyl)pyruvate => L-Tyrosine. L-Tyrosine + 2-Oxoglutarate <=> 3-(4-Hydroxyphenyl)pyruvate + L-Glutamate (R00734, EC 2.6.1.1, 2.6.1.9). Catalysed by aspartate aminotransferase: J4E96_17645; histidinol-phosphate aminotransferase: J4E96_06870, hisC.

Reaction sequence 18 (genes listed for only part of it)
1) Pyruvate => (R)-2-Methylmalate. Reaction R07399. No gene is listed for this step.
2) (R)-2-Methylmalate => 2-Methylmaleate. (R)-2-Methylmalate <=> 2-Methylmaleate + H2O (R03896, EC 4.2.1.35). Catalysed by 3-isopropylmalate/(R)-2-methylmalate dehydratase large subunit: leuC (J4E96_15095); 3-isopropylmalate/(R)-2-methylmalate dehydratase small subunit: leuD (J4E96_15090).
3) 2-Methylmaleate => D-erythro-3-Methylmalate. 2-Methylmaleate + H2O <=> D-erythro-3-Methylmalate (R03898, EC 4.2.1.35). Catalysed by 3-isopropylmalate/(R)-2-methylmalate dehydratase large subunit: leuC; 3-isopropylmalate/(R)-2-methylmalate dehydratase small subunit: leuD.
4) D-erythro-3-Methylmalate => 2-Oxobutanoate. 2-Oxobutanoate + CO2 + NADH + H+ <=> D-erythro-3-Methylmalate + NAD+ (R00994, EC 1.1.1.85). Catalysed by 3-isopropylmalate dehydrogenase: J4E96_15215.

Reaction sequence 19 (genes listed for only part of it)
1) L-Methionine => S-Adenosyl-L-methionine. Orthophosphate + Diphosphate + S-Adenosyl-L-methionine <=> ATP + L-Methionine + H2O (R00177, EC 2.5.1.6). Catalysed by S-adenosylmethionine synthetase: J4E96_10305.
2) S-Adenosyl-L-methionine => S-Adenosyl-L-homocysteine. Reaction R10404. No gene is listed for this step.
3) S-Adenosyl-L-homocysteine => S-Ribosyl-L-homocysteine. S-Adenosyl-L-homocysteine + H2O <=> S-Ribosyl-L-homocysteine + Adenine (R00194, EC 3.2.2.9). Catalysed by adenosylhomocysteine nucleosidase: mtnN (J4E96_04455).
4) S-Ribosyl-L-homocysteine => L-Homocysteine. S-Ribosyl-L-homocysteine <=> (S)-4,5-Dihydroxypentane-2,3-dione + L-Homocysteine (R01291, EC 4.4.1.21). Catalysed by S-ribosylhomocysteine lyase: J4E96_04450.
5) L-Homocysteine => L-Cystathionine. Reaction R10305. No gene is listed for this step.
6) L-Cystathionine => L-Cysteine. Reaction R01001. No gene is listed for this step.

Further reactions
- L-Threonine => 2-Oxobutanoate. L-Threonine <=> 2-Oxobutanoate + Ammonia (R00996, EC 4.3.1.19). Catalysed by threonine dehydratase: J4E96_16225.
- O-Phospho-L-homoserine => L-Threonine. O-Phospho-L-homoserine + H2O <=> L-Threonine + Orthophosphate (R01466, EC 4.2.3.1). Catalysed by threonine synthase: J4E96_15665.
- L-Arogenate => L-Phenylalanine. L-Arogenate <=> L-Phenylalanine + H2O + CO2 (R00691, EC 4.2.1.51). Catalysed by prephenate dehydratase: pheA.
- L-Serine + L-Homocysteine => L-Cystathionine. L-Serine + L-Homocysteine <=> L-Cystathionine + H2O (R01290, EC 4.2.1.22). Catalysed by cystathionine beta-synthase: J4E96_16265.
- D-Ribose 5-phosphate => 5-Phospho-alpha-D-ribose 1-diphosphate. ATP + D-Ribose 5-phosphate <=> AMP + 5-Phospho-alpha-D-ribose 1-diphosphate (R01049, EC 2.7.6.1). Catalysed by ribose-phosphate pyrophosphokinase: J4E96_16525.
- Pyruvate => Oxaloacetate. ATP + Pyruvate + HCO3- <=> ADP + Orthophosphate + Oxaloacetate (R00344, EC 6.4.1.1). Catalysed by pyruvate carboxylase: J4E96_10475.
- 3-Methyl-2-oxobutanoic acid => alpha-Isopropylmalate. alpha-Isopropylmalate + CoA <=> Acetyl-CoA + 3-Methyl-2-oxobutanoic acid + H2O (R01213, EC 2.3.3.13). Catalysed by 2-isopropylmalate synthase: leuA (J4E96_13965), J4E96_15205.
- alpha-Isopropylmalate => (2R,3S)-3-Isopropylmalate. (2R,3S)-3-Isopropylmalate <=> alpha-Isopropylmalate (R10170, EC 4.2.1.33). Catalysed by 3-isopropylmalate/(R)-2-methylmalate dehydratase large subunit: leuC; 3-isopropylmalate/(R)-2-methylmalate dehydratase small subunit: leuD.
- (2R,3S)-3-Isopropylmalate => 4-Methyl-2-oxopentanoate. (2R,3S)-3-Isopropylmalate + NAD+ <=> 4-Methyl-2-oxopentanoate + CO2 + NADH + H+ (R10052, EC 1.1.1.85). Catalysed by 3-isopropylmalate dehydrogenase: J4E96_15215.
- L-Aspartate <=> Oxaloacetate. L-Aspartate + 2-Oxoglutarate <=> Oxaloacetate + L-Glutamate (R00355, EC 2.6.1.1). Catalysed by aspartate aminotransferase: J4E96_17645.
- L-Glutamate => L-Glutamine. ATP + L-Glutamate + Ammonia <=> ADP + Orthophosphate + L-Glutamine (R00253, EC 6.3.1.2). Catalysed by glutamine synthetase: glnA (J4E96_13615), glnA (J4E96_13645).
- L-Glutamine => L-Glutamate. 2 L-Glutamate + NADP+ <=> L-Glutamine + 2-Oxoglutarate + NADPH + H+ (R00114, EC 1.4.1.13). Catalysed by glutamate synthase (NADPH) large chain: gltB (J4E96_07610); glutamate synthase (NADPH) small chain: J4E96_07615, J4E96_12505.
- L-Threonine <=> Glycine. L-Threonine <=> Glycine + Acetaldehyde (R00751, EC 4.1.2.48). Catalysed by threonine aldolase: J4E96_10550.
- Glycine <=> L-Serine. 5,10-Methylenetetrahydrofolate + Glycine + H2O <=> Tetrahydrofolate + L-Serine (R00945, EC 2.1.2.1). Catalysed by glycine hydroxymethyltransferase: J4E96_02870.
- L-Serine => Pyruvate. L-Serine <=> Pyruvate + Ammonia (R00220, EC 4.3.1.19). Catalysed by threonine dehydratase: J4E96_16225.
- (S)-1-Pyrroline-5-carboxylate => L-Proline. L-Proline + NAD+ <=> (S)-1-Pyrroline-5-carboxylate + NADH + H+ (R01248, EC 1.5.1.2). Catalysed by pyrroline-5-carboxylate reductase: J4E96_18080.
- O-Phospho-L-serine => L-Cysteine. O-Phospho-L-serine + Hydrogen sulfide <=> L-Cysteine + Orthophosphate (R07274, EC 2.5.1.47). Catalysed by cysteine synthase: cysK.
- L-Histidinol => L-Histidine. L-Histidinol + 2 NAD+ + H2O <=> L-Histidine + 2 NADH + 2 H+ (R01158, EC 1.1.1.23). Catalysed by histidinol dehydrogenase: hisD.
- L-Leucine <=> 4-Methyl-2-oxopentanoate. L-Leucine + 2-Oxoglutarate <=> 4-Methyl-2-oxopentanoate + L-Glutamate (R01090, EC 2.6.1.42). Catalysed by branched-chain amino acid aminotransferase: J4E96_11650, J4E96_15210.

This pathway is Biosynthesis of amino acids - Pengzhenrongella sicca.
KEGG pathway psic01230
Class: Pathway map

Modules complete in this genome
- Valine/isoleucine biosynthesis, pyruvate => valine / 2-oxobutanoate => isoleucine (M00019)
- Serine biosynthesis, glycerate-3P => serine (M00020)
- Cysteine biosynthesis, serine => cysteine (M00021)
- Histidine biosynthesis, PRPP => histidine (M00026)
- Ornithine biosynthesis, glutamate => ornithine (M00028)
- Formaldehyde assimilation, ribulose monophosphate pathway (M00345)
- Citrate cycle, first carbon oxidation, oxaloacetate => 2-oxoglutarate (M00010)
- Glycolysis, core module involving three-carbon compounds (M00002)
- PRPP biosynthesis, ribose-5P => PRPP (M00005)
- Pentose phosphate pathway, non-oxidative phase, fructose-6P => ribose-5P (M00007)
- Proline biosynthesis, glutamate => proline (M00015)
- Lysine biosynthesis, succinyl-DAP pathway, aspartate => lysine (M00016)
- Methionine biosynthesis, aspartate => homoserine => methionine (M00017)
- Threonine biosynthesis, aspartate => homoserine => threonine (M00018)
- Isoleucine biosynthesis, threonine => 2-oxobutanoate => isoleucine (M00570)
- Leucine biosynthesis, 2-oxoisovalerate => 2-oxoisocaproate (M00432)
- Arginine biosynthesis, ornithine => arginine (M00844)
